Methane metabolism in Paracoccus denitrificans
Subsystem of Paracoccus_lumpedNitrification_completeMedia (Riemer1818/cattlelyst_models_2021), a genome-scale metabolic model of Paracoccus denitrificans. It holds 3 reactions and 5 genes.
The model file names no subsystems; reactions are grouped by the subsystem or pathway that their identifiers have in BiGG, VMH, KEGG or MetaCyc, so a group may be only a fragment of its pathway.

reaction | equation | compartment | EC | gene rule | PMID
S-(hydroxymethyl)glutathione dehydrogenase | NAD + S-(Hydroxymethyl)glutathione ⇌ NADH + H+ + S-Formylglutathione | cytosol_0 | 1.-.-.-, 1.1.1.284 | fig|266.10.peg.2612 | -
D-Fructose-1,6-bisphosphate 1-phosphohydrolase | H2O + D-fructose-1,6-bisphosphate → Phosphate + D-fructose-6-phosphate | cytosol_0 | 3.1.3.11 | fig|266.10.peg.1470 or fig|266.10.peg.4051 | -
D fructose 1 6 bisphosphate D glyceraldehyde 3 phosphate lyase glycerone phosphate forming | D-fructose-1,6-bisphosphate ⇌ Glycerone-phosphate + Glyceraldehyde3-phosphate | cytosol_0 | 4.1.2.13 | fig|266.10.peg.4054 or fig|266.10.peg.1427 | -

Genes: fig|266.10.peg.2612, fig|266.10.peg.1470, fig|266.10.peg.4051, fig|266.10.peg.4054, fig|266.10.peg.1427